De Novo Triacylglycerol Biosynthesis TG(8:0/15:0/a-15:0) (SMP0102806, PW103846)

Organism: Mus musculus
Category: Metabolic

Description:
A triglyceride (TG, triacylglycerol, TAG, or triacylglyceride) is an ester derived from glycerol and three fatty acids. Triglycerides are the main constituents of body fat in humans and other animals, as well as vegetable fat. They are also present in the blood to enable the bidirectional transference of adipose fat and blood glucose from the liver, and are a major component of human skin oils (Wikipedia). De novo biosynthesis of triglycerides is also known as the phosphatidic acid pathway, and it is mainly associated with the liver and adipose tissue. All membrane-localized enzymes are coloured dark green in the image. First, dihydroxyacetone phosphate (or glycerone phosphate) from glycolysis is used by the cytosolic enzyme glycerol-3-phosphate dehydrogenase [NAD(+)] to synthesize sn-glycerol 3-phosphate. Second, the mitochondrial outer membrane enzyme glycerol-3-phosphate acyltransferase esterifies an acyl-group to the sn-1 position of sn-glycerol 3-phosphate to form 1-acyl-sn-glycerol 3-phosphate (lysophosphatidic acid or LPA). The next three steps are localized to the endoplasmic reticulum membrane. The enzyme 1-acyl-sn-glycerol-3-phosphate acyltransferase converts LPA into phosphatidic acid (1,2-diacyl-sn-glycerol 3-phosphate) by esterifying an acyl-group to the sn-2 position of the glycerol backbone. Next, magnesium-dependent phosphatidate phosphatase catalyzes the conversion of phosphatidic acid into diacylglycerol. Last, the enzyme diacylglycerol O-acyltransferase synthesizes triacylglycerol from diacylglycerol and a fatty acyl-CoA.

Proteins:
Diacylglycerol O-acyltransferase 1 (Dgat1, Q9Z2A7); Glycerol-3-phosphate acyltransferase 1, mitochondrial (Gpam, Q61586); Phosphatidate phosphatase LPIN1 (Lpin1, Q91ZP3); 1-acyl-sn-glycerol-3-phosphate acyltransferase beta (Agpat2, Q8K3K7); Glycerol-3-phosphate dehydrogenase [NAD(+)], cytoplasmic (Gpd1, P13707)

Metabolites:
Anteisopentadecanoyl-CoA; Coenzyme A; DG(8:0/15:0/0:0); Dihydroxyacetone phosphate; Glycerol 3-phosphate; Hydrogen Ion; LPA(8:0/0:0); NAD; NADH; Octanoyl-CoA; PA(8:0/15:0); Pentadecanoyl-CoA; Phosphate; TG(8:0/15:0/a-15:0); Water

Reactions and transport:
1. NADH + Dihydroxyacetone phosphate + Hydrogen Ion => NAD + Glycerol 3-phosphate; catalysed by Glycerol-3-phosphate dehydrogenase [NAD(+)], cytoplasmic (Gpd1)
2. Octanoyl-CoA + Glycerol 3-phosphate => Coenzyme A + LPA(8:0/0:0); catalysed by Glycerol-3-phosphate acyltransferase 1, mitochondrial (Gpam)
3. Transport: LPA(8:0/0:0) [Mitochondrial Outer Membrane] => LPA(8:0/0:0) [Endoplasmic Reticulum Membrane]
4. LPA(8:0/0:0) + Pentadecanoyl-CoA => Coenzyme A + PA(8:0/15:0); catalysed by 1-acyl-sn-glycerol-3-phosphate acyltransferase beta (Agpat2)
5. Water + PA(8:0/15:0) => DG(8:0/15:0/0:0) + Phosphate; catalysed by Phosphatidate phosphatase LPIN1 (Lpin1)
6. Anteisopentadecanoyl-CoA + DG(8:0/15:0/0:0) => Coenzyme A + TG(8:0/15:0/a-15:0); catalysed by Diacylglycerol O-acyltransferase 1 (Dgat1)

Linked pathways:
Glycolysis via Dihydroxyacetone phosphate